A KEGG organism pathway
Organism: Bacillus mycoides KBAB4 (Prokaryotes > Bacteria > Bacilli > Bacillus)
Derived from the reference map by orthology, which does not show that the pathway is active here.

Reaction sequence 1
(1) Acetyl-[acyl-carrier protein] + Malonyl-[acyl-carrier protein] => Acetoacetyl-[acp]. Acetyl-[acyl-carrier protein] + Malonyl-[acyl-carrier protein] <=> Acetoacetyl-[acp] + CO2 + Acyl-carrier protein (R04355, EC 2.3.1.179). Catalysed by 3-oxoacyl-[acyl-carrier-protein] synthase II: BcerKBAB4_1083.
(2) Acetoacetyl-[acp] => (3R)-3-Hydroxybutanoyl-[acyl-carrier protein]. (3R)-3-Hydroxybutanoyl-[acyl-carrier protein] + NADP+ <=> Acetoacetyl-[acp] + NADPH + H+ (R04533, EC 1.1.1.100). Catalysed by 3-oxoacyl-[acyl-carrier protein] reductase: BcerKBAB4_0158, BcerKBAB4_1705, BcerKBAB4_2927, BcerKBAB4_3061, BcerKBAB4_3258, BcerKBAB4_3556, BcerKBAB4_3674, BcerKBAB4_4454.
(3) (3R)-3-Hydroxybutanoyl-[acyl-carrier protein] => But-2-enoyl-[acyl-carrier protein]. (3R)-3-Hydroxybutanoyl-[acyl-carrier protein] <=> But-2-enoyl-[acyl-carrier protein] + H2O (R04428, EC 4.2.1.59). Catalysed by 3-hydroxyacyl-[acyl-carrier-protein] dehydratase: BcerKBAB4_2706, BcerKBAB4_5076.
(4) But-2-enoyl-[acyl-carrier protein] => Butyryl-[acp]. Butyryl-[acp] + NAD+ <=> But-2-enoyl-[acyl-carrier protein] + NADH + H+ (R04429, EC 1.3.1.9). Catalysed by enoyl-[acyl-carrier protein] reductase I: BcerKBAB4_1126. Alternatively: Butyryl-[acp] + NADP+ <=> But-2-enoyl-[acyl-carrier protein] + NADPH + H+ (R04430, EC 1.3.1.10). Catalysed by enoyl-[acyl-carrier protein] reductase I: BcerKBAB4_1126.
(5) Butyryl-[acp] + Malonyl-[acyl-carrier protein] => 3-Oxohexanoyl-[acp]. Butyryl-[acp] + Malonyl-[acyl-carrier protein] <=> 3-Oxohexanoyl-[acp] + CO2 + Acyl-carrier protein (R04952, EC 2.3.1.179). Catalysed by 3-oxoacyl-[acyl-carrier-protein] synthase II: BcerKBAB4_1083.
(6) 3-Oxohexanoyl-[acp] => (3R)-3-Hydroxyhexanoyl-[acyl-carrier protein]. (3R)-3-Hydroxyhexanoyl-[acyl-carrier protein] + NADP+ <=> 3-Oxohexanoyl-[acp] + NADPH + H+ (R04953, EC 1.1.1.100). Catalysed by 3-oxoacyl-[acyl-carrier protein] reductase: BcerKBAB4_0158, BcerKBAB4_1705, BcerKBAB4_2927, BcerKBAB4_3061, BcerKBAB4_3258, BcerKBAB4_3556, BcerKBAB4_3674, BcerKBAB4_4454.
(7) (3R)-3-Hydroxyhexanoyl-[acyl-carrier protein] => trans-Hex-2-enoyl-[acp]. (3R)-3-Hydroxyhexanoyl-[acyl-carrier protein] <=> trans-Hex-2-enoyl-[acp] + H2O (R04954, EC 4.2.1.59). Catalysed by 3-hydroxyacyl-[acyl-carrier-protein] dehydratase: BcerKBAB4_2706, BcerKBAB4_5076.
(8) trans-Hex-2-enoyl-[acp] => Hexanoyl-[acp]. Hexanoyl-[acp] + NAD+ <=> trans-Hex-2-enoyl-[acp] + NADH + H+ (R04955, EC 1.3.1.9). Catalysed by enoyl-[acyl-carrier protein] reductase I: BcerKBAB4_1126. Alternatively: Hexanoyl-[acp] + NADP+ <=> trans-Hex-2-enoyl-[acp] + NADPH + H+ (R04956, EC 1.3.1.10). Catalysed by enoyl-[acyl-carrier protein] reductase I: BcerKBAB4_1126.
(9) Hexanoyl-[acp] + Malonyl-[acyl-carrier protein] => 3-Oxooctanoyl-[acp]. Hexanoyl-[acp] + Malonyl-[acyl-carrier protein] <=> 3-Oxooctanoyl-[acp] + CO2 + Acyl-carrier protein (R04957, EC 2.3.1.179). Catalysed by 3-oxoacyl-[acyl-carrier-protein] synthase II: BcerKBAB4_1083.
(10) 3-Oxooctanoyl-[acp] => (3R)-3-Hydroxyoctanoyl-[acyl-carrier protein]. (3R)-3-Hydroxyoctanoyl-[acyl-carrier protein] + NADP+ <=> 3-Oxooctanoyl-[acp] + NADPH + H+ (R04536, EC 1.1.1.100). Catalysed by 3-oxoacyl-[acyl-carrier protein] reductase: BcerKBAB4_0158, BcerKBAB4_1705, BcerKBAB4_2927, BcerKBAB4_3061, BcerKBAB4_3258, BcerKBAB4_3556, BcerKBAB4_3674, BcerKBAB4_4454.
(11) (3R)-3-Hydroxyoctanoyl-[acyl-carrier protein] => trans-Oct-2-enoyl-[acp]. (3R)-3-Hydroxyoctanoyl-[acyl-carrier protein] <=> trans-Oct-2-enoyl-[acp] + H2O (R04537, EC 4.2.1.59). Catalysed by 3-hydroxyacyl-[acyl-carrier-protein] dehydratase: BcerKBAB4_2706, BcerKBAB4_5076.
(12) trans-Oct-2-enoyl-[acp] => Octanoyl-[acp]. Octanoyl-[acp] + NAD+ <=> trans-Oct-2-enoyl-[acp] + NADH + H+ (R04958, EC 1.3.1.9). Catalysed by enoyl-[acyl-carrier protein] reductase I: BcerKBAB4_1126. Alternatively: Octanoyl-[acp] + NADP+ <=> trans-Oct-2-enoyl-[acp] + NADPH + H+ (R04959, EC 1.3.1.10). Catalysed by enoyl-[acyl-carrier protein] reductase I: BcerKBAB4_1126.
(13) Octanoyl-[acp] + Malonyl-[acyl-carrier protein] => 3-Oxodecanoyl-[acp]. Octanoyl-[acp] + Malonyl-[acyl-carrier protein] <=> 3-Oxodecanoyl-[acp] + CO2 + Acyl-carrier protein (R04960, EC 2.3.1.179). Catalysed by 3-oxoacyl-[acyl-carrier-protein] synthase II: BcerKBAB4_1083.
(14) 3-Oxodecanoyl-[acp] => (3R)-3-Hydroxydecanoyl-[acyl-carrier protein]. (3R)-3-Hydroxydecanoyl-[acyl-carrier protein] + NADP+ <=> 3-Oxodecanoyl-[acp] + NADPH (R04534, EC 1.1.1.100). Catalysed by 3-oxoacyl-[acyl-carrier protein] reductase: BcerKBAB4_0158, BcerKBAB4_1705, BcerKBAB4_2927, BcerKBAB4_3061, BcerKBAB4_3258, BcerKBAB4_3556, BcerKBAB4_3674, BcerKBAB4_4454.
(15) (3R)-3-Hydroxydecanoyl-[acyl-carrier protein] => trans-Dec-2-enoyl-[acp]. (3R)-3-Hydroxydecanoyl-[acyl-carrier protein] <=> trans-Dec-2-enoyl-[acp] + H2O (R04535, EC 4.2.1.59). Catalysed by 3-hydroxyacyl-[acyl-carrier-protein] dehydratase: BcerKBAB4_2706, BcerKBAB4_5076.
(16) trans-Dec-2-enoyl-[acp] => Decanoyl-[acp]. Decanoyl-[acp] + NAD+ <=> trans-Dec-2-enoyl-[acp] + NADH + H+ (R04961, EC 1.3.1.9). Catalysed by enoyl-[acyl-carrier protein] reductase I: BcerKBAB4_1126. Alternatively: Decanoyl-[acp] + NADP+ <=> trans-Dec-2-enoyl-[acp] + NADPH + H+ (R04962, EC 1.3.1.10). Catalysed by enoyl-[acyl-carrier protein] reductase I: BcerKBAB4_1126.
(17) Decanoyl-[acp] + Malonyl-[acyl-carrier protein] => 3-Oxododecanoyl-[acp]. Decanoyl-[acp] + Malonyl-[acyl-carrier protein] <=> 3-Oxododecanoyl-[acp] + CO2 + Acyl-carrier protein (R04963, EC 2.3.1.179). Catalysed by 3-oxoacyl-[acyl-carrier-protein] synthase II: BcerKBAB4_1083.
(18) 3-Oxododecanoyl-[acp] => (3R)-3-Hydroxydodecanoyl-[acyl-carrier protein]. (3R)-3-Hydroxydodecanoyl-[acyl-carrier protein] + NADP+ <=> 3-Oxododecanoyl-[acp] + NADPH + H+ (R04964, EC 1.1.1.100). Catalysed by 3-oxoacyl-[acyl-carrier protein] reductase: BcerKBAB4_0158, BcerKBAB4_1705, BcerKBAB4_2927, BcerKBAB4_3061, BcerKBAB4_3258, BcerKBAB4_3556, BcerKBAB4_3674, BcerKBAB4_4454.
(19) (3R)-3-Hydroxydodecanoyl-[acyl-carrier protein] => trans-Dodec-2-enoyl-[acp]. (3R)-3-Hydroxydodecanoyl-[acyl-carrier protein] <=> trans-Dodec-2-enoyl-[acp] + H2O (R04965, EC 4.2.1.59). Catalysed by 3-hydroxyacyl-[acyl-carrier-protein] dehydratase: BcerKBAB4_2706, BcerKBAB4_5076.
(20) trans-Dodec-2-enoyl-[acp] => Dodecanoyl-[acyl-carrier protein]. Dodecanoyl-[acyl-carrier protein] + NAD+ <=> trans-Dodec-2-enoyl-[acp] + NADH + H+ (R04724, EC 1.3.1.9). Catalysed by enoyl-[acyl-carrier protein] reductase I: BcerKBAB4_1126. Alternatively: Dodecanoyl-[acyl-carrier protein] + NADP+ <=> trans-Dodec-2-enoyl-[acp] + NADPH + H+ (R04725, EC 1.3.1.10). Catalysed by enoyl-[acyl-carrier protein] reductase I: BcerKBAB4_1126.
(21) Dodecanoyl-[acyl-carrier protein] + Malonyl-[acyl-carrier protein] => 3-Oxotetradecanoyl-[acp]. Dodecanoyl-[acyl-carrier protein] + Malonyl-[acyl-carrier protein] <=> 3-Oxotetradecanoyl-[acp] + CO2 + Acyl-carrier protein (R04726, EC 2.3.1.179). Catalysed by 3-oxoacyl-[acyl-carrier-protein] synthase II: BcerKBAB4_1083.
(22) 3-Oxotetradecanoyl-[acp] => (3R)-3-Hydroxytetradecanoyl-[acyl-carrier protein]. (3R)-3-Hydroxytetradecanoyl-[acyl-carrier protein] + NADP+ <=> 3-Oxotetradecanoyl-[acp] + NADPH + H+ (R04566, EC 1.1.1.100). Catalysed by 3-oxoacyl-[acyl-carrier protein] reductase: BcerKBAB4_0158, BcerKBAB4_1705, BcerKBAB4_2927, BcerKBAB4_3061, BcerKBAB4_3258, BcerKBAB4_3556, BcerKBAB4_3674, BcerKBAB4_4454.
(23) (3R)-3-Hydroxytetradecanoyl-[acyl-carrier protein] => trans-Tetradec-2-enoyl-[acp]. (3R)-3-Hydroxytetradecanoyl-[acyl-carrier protein] <=> trans-Tetradec-2-enoyl-[acp] + H2O (R04568, EC 4.2.1.59). Catalysed by 3-hydroxyacyl-[acyl-carrier-protein] dehydratase: BcerKBAB4_2706, BcerKBAB4_5076.
(24) trans-Tetradec-2-enoyl-[acp] => Tetradecanoyl-[acp]. Tetradecanoyl-[acp] + NAD+ <=> trans-Tetradec-2-enoyl-[acp] + NADH + H+ (R04966, EC 1.3.1.9). Catalysed by enoyl-[acyl-carrier protein] reductase I: BcerKBAB4_1126. Alternatively: Tetradecanoyl-[acp] + NADP+ <=> trans-Tetradec-2-enoyl-[acp] + NADPH + H+ (R04967, EC 1.3.1.10). Catalysed by enoyl-[acyl-carrier protein] reductase I: BcerKBAB4_1126.
(25) Tetradecanoyl-[acp] + Malonyl-[acyl-carrier protein] => 3-Oxohexadecanoyl-[acp]. Tetradecanoyl-[acp] + Malonyl-[acyl-carrier protein] <=> 3-Oxohexadecanoyl-[acp] + CO2 + Acyl-carrier protein (R04968, EC 2.3.1.179). Catalysed by 3-oxoacyl-[acyl-carrier-protein] synthase II: BcerKBAB4_1083.
(26) 3-Oxohexadecanoyl-[acp] => (3R)-3-Hydroxypalmitoyl-[acyl-carrier protein]. (3R)-3-Hydroxypalmitoyl-[acyl-carrier protein] + NADP+ <=> 3-Oxohexadecanoyl-[acp] + NADPH + H+ (R04543, EC 1.1.1.100). Catalysed by 3-oxoacyl-[acyl-carrier protein] reductase: BcerKBAB4_0158, BcerKBAB4_1705, BcerKBAB4_2927, BcerKBAB4_3061, BcerKBAB4_3258, BcerKBAB4_3556, BcerKBAB4_3674, BcerKBAB4_4454.
(27) (3R)-3-Hydroxypalmitoyl-[acyl-carrier protein] => trans-Hexadec-2-enoyl-[acp]. (3R)-3-Hydroxypalmitoyl-[acyl-carrier protein] <=> trans-Hexadec-2-enoyl-[acp] + H2O (R04544, EC 4.2.1.59). Catalysed by 3-hydroxyacyl-[acyl-carrier-protein] dehydratase: BcerKBAB4_2706, BcerKBAB4_5076.
(28) trans-Hexadec-2-enoyl-[acp] => Hexadecanoyl-[acp]. Hexadecanoyl-[acp] + NAD+ <=> trans-Hexadec-2-enoyl-[acp] + NADH + H+ (R04969, EC 1.3.1.9). Catalysed by enoyl-[acyl-carrier protein] reductase I: BcerKBAB4_1126. Alternatively: Hexadecanoyl-[acp] + NADP+ <=> trans-Hexadec-2-enoyl-[acp] + NADPH + H+ (R04970, EC 1.3.1.10). Catalysed by enoyl-[acyl-carrier protein] reductase I: BcerKBAB4_1126.

Reaction sequence 2 (genes listed for only part of it)
(1) Acetyl-CoA => Malonyl-CoA. ATP + Acetyl-CoA + HCO3- <=> ADP + Orthophosphate + Malonyl-CoA (R00742, EC 6.4.1.2). Catalysed by acetyl-CoA carboxylase, biotin carboxylase subunit: BcerKBAB4_2356, BcerKBAB4_4036; acetyl-CoA carboxylase carboxyl transferase subunit alpha: BcerKBAB4_0894, BcerKBAB4_4430; acetyl-CoA carboxylase carboxyl transferase subunit beta: BcerKBAB4_4431; acetyl-CoA carboxylase biotin carboxyl carrier protein: BcerKBAB4_2357, BcerKBAB4_4037.
(2) Malonyl-CoA => Malonyl-[acyl-carrier protein]. Malonyl-CoA + Acyl-carrier protein <=> CoA + Malonyl-[acyl-carrier protein] (R01626, EC 2.3.1.39). Catalysed by [acyl-carrier-protein] S-malonyltransferase: BcerKBAB4_3675.
(3) From the substrate of step 1: Acetyl-CoA => Acetyl-[acyl-carrier protein]. Reaction R01624. No gene is listed for this step.
(4) Acetyl-[acyl-carrier protein] + Malonyl-[acyl-carrier protein] => Acetoacetyl-[acp]. Reaction R04355 (BcerKBAB4_1083), as in step 1 of reaction sequence 1.
- Alternative to steps 3-4: Acetyl-CoA + Malonyl-[acyl-carrier protein] => Acetoacetyl-[acp]. Acetyl-CoA + Malonyl-[acyl-carrier protein] <=> Acetoacetyl-[acp] + CoA + CO2 (R10707, EC 2.3.1.180). Catalysed by 3-oxoacyl-[acyl-carrier-protein] synthase III: BcerKBAB4_1082, BcerKBAB4_2959.

Reaction sequence 3 (genes listed for only part of it)
(1) Palmitoyl-CoA => trans-Hexadec-2-enoyl-CoA. Reaction R01279. No gene is listed for this step.
(2) trans-Hexadec-2-enoyl-CoA <=> (S)-3-Hydroxyhexadecanoyl-CoA. (S)-3-Hydroxyhexadecanoyl-CoA <=> trans-Hexadec-2-enoyl-CoA + H2O (R04738, EC 4.2.1.17). Catalysed by enoyl-CoA hydratase: BcerKBAB4_4352.
(3) (S)-3-Hydroxyhexadecanoyl-CoA <=> 3-Oxopalmitoyl-CoA. (S)-3-Hydroxyhexadecanoyl-CoA + NAD+ <=> 3-Oxopalmitoyl-CoA + NADH + H+ (R04737, EC 1.1.1.35). Catalysed by 3-hydroxyacyl-CoA dehydrogenase: BcerKBAB4_4835.
(4) 3-Oxopalmitoyl-CoA <=> Tetradecanoyl-CoA + Acetyl-CoA. Tetradecanoyl-CoA + Acetyl-CoA <=> CoA + 3-Oxopalmitoyl-CoA (R03991, EC 2.3.1.16). Catalysed by acetyl-CoA acyltransferase: BcerKBAB4_4834.
(5) Tetradecanoyl-CoA => trans-Tetradec-2-enoyl-CoA. Reaction R03990. No gene is listed for this step.
(6) trans-Tetradec-2-enoyl-CoA <=> (S)-3-Hydroxytetradecanoyl-CoA. (S)-3-Hydroxytetradecanoyl-CoA <=> trans-Tetradec-2-enoyl-CoA + H2O (R04740, EC 4.2.1.17). Catalysed by enoyl-CoA hydratase: BcerKBAB4_4352.
(7) (S)-3-Hydroxytetradecanoyl-CoA <=> 3-Oxotetradecanoyl-CoA. (S)-3-Hydroxytetradecanoyl-CoA + NAD+ <=> 3-Oxotetradecanoyl-CoA + NADH (R04739, EC 1.1.1.35). Catalysed by 3-hydroxyacyl-CoA dehydrogenase: BcerKBAB4_4835.
(8) 3-Oxotetradecanoyl-CoA <=> Lauroyl-CoA + Acetyl-CoA. Lauroyl-CoA + Acetyl-CoA <=> CoA + 3-Oxotetradecanoyl-CoA (R03858, EC 2.3.1.16). Catalysed by acetyl-CoA acyltransferase: BcerKBAB4_4834.
(9) Lauroyl-CoA => 2-trans-Dodecenoyl-CoA. Reaction R03857. No gene is listed for this step.
(10) 2-trans-Dodecenoyl-CoA <=> (S)-3-Hydroxydodecanoyl-CoA. (S)-3-Hydroxydodecanoyl-CoA <=> 2-trans-Dodecenoyl-CoA + H2O (R04170, EC 4.2.1.17). Catalysed by enoyl-CoA hydratase: BcerKBAB4_4352.
(11) (S)-3-Hydroxydodecanoyl-CoA <=> 3-Oxododecanoyl-CoA. (S)-3-Hydroxydodecanoyl-CoA + NAD+ <=> 3-Oxododecanoyl-CoA + NADH + H+ (R04741, EC 1.1.1.35). Catalysed by 3-hydroxyacyl-CoA dehydrogenase: BcerKBAB4_4835.
(12) 3-Oxododecanoyl-CoA <=> Decanoyl-CoA + Acetyl-CoA. Decanoyl-CoA + Acetyl-CoA <=> CoA + 3-Oxododecanoyl-CoA (R04742, EC 2.3.1.16). Catalysed by acetyl-CoA acyltransferase: BcerKBAB4_4834.
(13) Decanoyl-CoA => trans-Dec-2-enoyl-CoA. Reaction R04754. No gene is listed for this step.
(14) trans-Dec-2-enoyl-CoA <=> (S)-Hydroxydecanoyl-CoA. (S)-Hydroxydecanoyl-CoA <=> trans-Dec-2-enoyl-CoA + H2O (R04744, EC 4.2.1.17). Catalysed by enoyl-CoA hydratase: BcerKBAB4_4352.
(15) (S)-Hydroxydecanoyl-CoA <=> 3-Oxodecanoyl-CoA. (S)-Hydroxydecanoyl-CoA + NAD+ <=> 3-Oxodecanoyl-CoA + NADH + H+ (R04743, EC 1.1.1.35). Catalysed by 3-hydroxyacyl-CoA dehydrogenase: BcerKBAB4_4835.
(16) 3-Oxodecanoyl-CoA <=> Octanoyl-CoA + Acetyl-CoA. Octanoyl-CoA + Acetyl-CoA <=> CoA + 3-Oxodecanoyl-CoA (R03778, EC 2.3.1.16). Catalysed by acetyl-CoA acyltransferase: BcerKBAB4_4834.
(17) Octanoyl-CoA => trans-Oct-2-enoyl-CoA. Reaction R03777. No gene is listed for this step.
(18) trans-Oct-2-enoyl-CoA <=> (S)-3-Hydroxyoctanoyl-CoA. (S)-3-Hydroxyoctanoyl-CoA <=> trans-Oct-2-enoyl-CoA + H2O (R04746, EC 4.2.1.17). Catalysed by enoyl-CoA hydratase: BcerKBAB4_4352.
(19) (S)-3-Hydroxyoctanoyl-CoA <=> 3-Oxooctanoyl-CoA. (S)-3-Hydroxyoctanoyl-CoA + NAD+ <=> 3-Oxooctanoyl-CoA + NADH + H+ (R04745, EC 1.1.1.35). Catalysed by 3-hydroxyacyl-CoA dehydrogenase: BcerKBAB4_4835.
(20) 3-Oxooctanoyl-CoA <=> Hexanoyl-CoA + Acetyl-CoA. Hexanoyl-CoA + Acetyl-CoA <=> CoA + 3-Oxooctanoyl-CoA (R04747, EC 2.3.1.16). Catalysed by acetyl-CoA acyltransferase: BcerKBAB4_4834.
(21) Hexanoyl-CoA => trans-Hex-2-enoyl-CoA. Hexanoyl-CoA + FAD <=> trans-Hex-2-enoyl-CoA + FADH2 (R04751, EC 1.3.8.1). Catalysed by butyryl-CoA dehydrogenase: BcerKBAB4_5139.
(22) trans-Hex-2-enoyl-CoA <=> (S)-Hydroxyhexanoyl-CoA. Reaction R04749. No gene is listed for this step.
(23) (S)-Hydroxyhexanoyl-CoA <=> 3-Oxohexanoyl-CoA. (S)-Hydroxyhexanoyl-CoA + NAD+ <=> 3-Oxohexanoyl-CoA + NADH + H+ (R04748, EC 1.1.1.35). Catalysed by 3-hydroxyacyl-CoA dehydrogenase: BcerKBAB4_4835.
(24) 3-Oxohexanoyl-CoA <=> Butanoyl-CoA + Acetyl-CoA. Acetyl-CoA + Butanoyl-CoA <=> CoA + 3-Oxohexanoyl-CoA (R01177, EC 2.3.1.16, 2.3.1.9). Catalysed by acetyl-CoA C-acetyltransferase: BcerKBAB4_3313, BcerKBAB4_3852, BcerKBAB4_5142; acetyl-CoA acyltransferase: BcerKBAB4_4834.
(25) Butanoyl-CoA <=> Crotonoyl-CoA. Butanoyl-CoA + FAD <=> FADH2 + Crotonoyl-CoA (R01175, EC 1.3.8.1). Catalysed by butyryl-CoA dehydrogenase: BcerKBAB4_5139.
(26) Crotonoyl-CoA <=> (S)-3-Hydroxybutanoyl-CoA. (S)-3-Hydroxybutanoyl-CoA <=> Crotonoyl-CoA + H2O (R03026, EC 4.2.1.17). Catalysed by enoyl-CoA hydratase: BcerKBAB4_4352.
(27) (S)-3-Hydroxybutanoyl-CoA <=> Acetoacetyl-CoA. (S)-3-Hydroxybutanoyl-CoA + NAD+ <=> Acetoacetyl-CoA + NADH + H+ (R01975, EC 1.1.1.35). Catalysed by 3-hydroxyacyl-CoA dehydrogenase: BcerKBAB4_4835.
(28) Acetoacetyl-CoA <=> Acetyl-CoA. 2 Acetyl-CoA <=> CoA + Acetoacetyl-CoA (R00238, EC 2.3.1.16, 2.3.1.9). Catalysed by acetyl-CoA C-acetyltransferase: BcerKBAB4_3313, BcerKBAB4_3852, BcerKBAB4_5142; acetyl-CoA acyltransferase: BcerKBAB4_4834.

Further reactions
- Hexadecanoic acid => Palmitoyl-CoA. ATP + Hexadecanoic acid + CoA <=> AMP + Palmitoyl-CoA + Diphosphate (R01280, EC 6.2.1.3). Catalysed by long-chain-fatty-acid---CoA ligase: BcerKBAB4_1008, BcerKBAB4_4354.
- Hexadecanoyl-[acp] => 3-Oxostearoyl-[acp]. Hexadecanoyl-[acp] + Malonyl-[acyl-carrier protein] <=> 3-Oxostearoyl-[acp] + Acyl-carrier protein + CO2 (R07762, EC 2.3.1.179). Catalysed by 3-oxoacyl-[acyl-carrier-protein] synthase II: BcerKBAB4_1083.
- 3-Oxostearoyl-[acp] => (3R)-3-Hydroxyoctadecanoyl-[acyl-carrier protein]. 3-Oxostearoyl-[acp] + NADPH + H+ <=> (3R)-3-Hydroxyoctadecanoyl-[acyl-carrier protein] + NADP+ (R07763, EC 1.1.1.100). Catalysed by 3-oxoacyl-[acyl-carrier protein] reductase: BcerKBAB4_0158, BcerKBAB4_1705, BcerKBAB4_2927, BcerKBAB4_3061, BcerKBAB4_3258, BcerKBAB4_3556, BcerKBAB4_3674, BcerKBAB4_4454.
- (3R)-3-Hydroxyoctadecanoyl-[acyl-carrier protein] => (2E)-Octadecenoyl-[acp]. (3R)-3-Hydroxyoctadecanoyl-[acyl-carrier protein] <=> (2E)-Octadecenoyl-[acp] + H2O (R07764, EC 2.3.1.-, 4.2.1.-). Catalysed by 3-hydroxyacyl-[acyl-carrier-protein] dehydratase: BcerKBAB4_2706, BcerKBAB4_5076.
- (2E)-Octadecenoyl-[acp] => Octadecanoyl-[acyl-carrier protein]. (2E)-Octadecenoyl-[acp] + NADH + H+ <=> Octadecanoyl-[acyl-carrier protein] + NAD+ (R07765, EC 1.3.1.9). Catalysed by enoyl-[acyl-carrier protein] reductase I: BcerKBAB4_1126.
- Links Octadecanoyl-[acyl-carrier protein] and Oleoyl-[acyl-carrier protein]. Octadecanoyl-[acyl-carrier protein] + 2 Reduced ferredoxin + Oxygen + 2 H+ <=> Oleoyl-[acyl-carrier protein] + 2 Oxidized ferredoxin + 2 H2O (R03370, EC 1.14.19.2). Catalysed by acyl-[acyl-carrier protein] desaturase: BcerKBAB4_1064.

This pathway is Fatty acid metabolism - Bacillus mycoides KBAB4.
KEGG pathway bwe01212
Class: Pathway map

Modules complete in this genome
- beta-Oxidation, acyl-CoA synthesis (M00086)
- Fatty acid biosynthesis, initiation (M00082)
- Fatty acid biosynthesis, elongation (M00083)
